Phenylalanine metabolism in Gardnerella vaginalis
Subsystem of 2702.108 (emmamglass/Gardnerella_Pangenome), a genome-scale metabolic model of Gardnerella vaginalis. It holds 8 reactions and 11 genes.
The model file names no subsystems; reactions are grouped by the subsystem or pathway that their identifiers have in BiGG, VMH, KEGG or MetaCyc, so a group may be only a fragment of its pathway.
Identifiers like paf:PAM18_2040 are KEGG genes, often of other species, which seem to stand in for this genome's matching genes.

- Hippurate + H2O ⇌ Benzoate + Glycine in the cytosol. N-Benzoylglycine amidohydrolase (EC 3.5.1.32), encoded by paf:PAM18_2040.
- 2-Phenylacetamide + H2O + H+ ⇌ NH3 + PACT in the cytosol. 2-phenylacetamide amidohydrolase (EC 3.5.1.4), encoded by lagg:B0E33_10030 or vei:Veis_0353.
- PACT + ATP + CoA → Phenylacetyl-CoA + PPi + AMP + 2 H+ in the cytosol. Phenylacetate-Coa Ligase (EC 6.2.1.30), encoded by dba:Dbac_1405 or dwd:DSCW_47150 or dov:DSCO28_35770.
- L-Glutamate + Phenylpyruvate ⇌ 2-Oxoglutarate + L-Phenylalanine in the cytosol. Phenylalanine Transaminase (EC 2.6.1.1, 2.6.1.5, 2.6.1.57), encoded by gva:HMPREF0424_0235 or gva:HMPREF0424_1220.
- Phenylpyruvate ⇌ enol-Phenylpyruvate in the cytosol. Phenylpyruvate keto-enol-isomerase (EC 5.3.2.1), encoded by sye:Syncc9902_1470.
- (E)-Cinnamate + NADH + O2 + H+ → cis-3-(3-Carboxyethenyl)-3,5-cyclohexadiene-1,2-diol + NAD in the cytosol. trans-Cinnamate,NADH:oxygen oxidoreductase (2,3-hydroxylating) (EC 1.14.12.19), encoded by siy:YG5714_0853.
- Phenylpropanoate + NADH + O2 + H+ → cis-3-(3-carboxyethyl)-3,5-cyclohexadiene-1,2-diol + NAD in the cytosol. 3-phenylpropanoate,NADH:oxygen oxidoreductase (2,3-hydroxylating) (EC 1.14.12.19), encoded by siy:YG5714_0853.
- Acetaldehyde + NAD + CoA ⇌ NADH + Acetyl-CoA + H+ in the cytosol. Acetaldehyde Dehydrogenase (Acetylating) (EC 1.2.1.10), encoded by gva:HMPREF0424_0254.

Genes: dba:Dbac_1405, dwd:DSCW_47150, dov:DSCO28_35770, paf:PAM18_2040, lagg:B0E33_10030, vei:Veis_0353, gva:HMPREF0424_0235, gva:HMPREF0424_1220, sye:Syncc9902_1470, siy:YG5714_0853, gva:HMPREF0424_0254